A KEGG organism pathway
Organism: Pandoraea pulmonicola (Prokaryotes > Bacteria > Betaproteobacteria > Pandoraea) (part 5 of 9)
The steps and any description are KEGG's general ones. This genome's genes are matched to them by orthology.

[Reaction sequence 71]
Step 4: (S)-Dihydroorotate <=> Orotate. (S)-Dihydroorotate + Quinone <=> Orotate + Hydroquinone (R01868, EC 1.3.5.2). Catalysed by dihydroorotate dehydrogenase: RO07_18820. Alternatively: (S)-Dihydroorotate + NAD+ <=> Orotate + H+ + NADH (R01869, EC 1.3.1.14). Catalysed by dihydroorotate dehydrogenase electron transfer subunit: RO07_17160; dihydroorotate dehydrogenase (NAD+) catalytic subunit: RO07_17155.
Step 5: Orotate + 5-Phospho-alpha-D-ribose 1-diphosphate <=> Orotidine 5'-phosphate. Orotidine 5'-phosphate + Diphosphate <=> Orotate + 5-Phospho-alpha-D-ribose 1-diphosphate (R01870, EC 2.4.2.10). Catalysed by orotate phosphoribosyltransferase: RO07_07220.
Step 6: Orotidine 5'-phosphate <=> UMP. Orotidine 5'-phosphate <=> UMP + CO2 (R00965, EC 4.1.1.23). Catalysed by orotidine-5'-phosphate decarboxylase: RO07_05315.

[Reaction sequence 72 (genes listed for only part of it)]
Step 1: Malonyl-[acyl-carrier protein] <=> Malonyl-[acp] methyl ester. S-Adenosyl-L-methionine + Malonyl-[acyl-carrier protein] <=> S-Adenosyl-L-homocysteine + Malonyl-[acp] methyl ester (R09543, EC 2.1.1.197). Catalysed by malonyl-CoA O-methyltransferase: RO07_10955.
Step 2: Malonyl-[acp] methyl ester <=> 3-Ketoglutaryl-[acp] methyl ester. Malonyl-[acp] methyl ester + Malonyl-[acyl-carrier protein] <=> 3-Ketoglutaryl-[acp] methyl ester + CO2 + Acyl-carrier protein (R10115, EC 2.3.1.179). Catalysed by 3-oxoacyl-[acyl-carrier-protein] synthase II: RO07_04175.
Step 3: 3-Ketoglutaryl-[acp] methyl ester <=> 3-Hydroxyglutaryl-[acp] methyl ester. 3-Ketoglutaryl-[acp] methyl ester + NADPH + H+ <=> 3-Hydroxyglutaryl-[acp] methyl ester + NADP+ (R10116, EC 1.1.1.100). Catalysed by 3-oxoacyl-[acyl-carrier protein] reductase: RO07_02600, RO07_03195, fabG, RO07_11710, RO07_19195, RO07_22415, RO07_24335.
Step 4: 3-Hydroxyglutaryl-[acp] methyl ester <=> Enoylglutaryl-[acp] methyl ester. 3-Hydroxyglutaryl-[acp] methyl ester <=> Enoylglutaryl-[acp] methyl ester + H2O (R10117, EC 4.2.1.59). Catalysed by 3-hydroxyacyl-[acyl-carrier-protein] dehydratase: RO07_19865.
Step 5: Enoylglutaryl-[acp] methyl ester <=> Glutaryl-[acp] methyl ester. Reaction R10118. No gene is listed for this step.
Step 6: Glutaryl-[acp] methyl ester <=> 3-Ketopimeloyl-[acp] methyl ester. Glutaryl-[acp] methyl ester + Malonyl-[acyl-carrier protein] <=> 3-Ketopimeloyl-[acp] methyl ester + CO2 + Acyl-carrier protein (R10119, EC 2.3.1.179). Catalysed by 3-oxoacyl-[acyl-carrier-protein] synthase II: RO07_04175.
Step 7: 3-Ketopimeloyl-[acp] methyl ester <=> 3-Hydroxypimeloyl-[acp] methyl ester. 3-Ketopimeloyl-[acp] methyl ester + NADPH + H+ <=> 3-Hydroxypimeloyl-[acp] methyl ester + NADP+ (R10120, EC 1.1.1.100). Catalysed by 3-oxoacyl-[acyl-carrier protein] reductase: RO07_02600, RO07_03195, fabG, RO07_11710, RO07_19195, RO07_22415, RO07_24335.
Step 8: 3-Hydroxypimeloyl-[acp] methyl ester <=> Enoylpimeloyl-[acp] methyl ester. 3-Hydroxypimeloyl-[acp] methyl ester <=> Enoylpimeloyl-[acp] methyl ester + H2O (R10121, EC 4.2.1.59). Catalysed by 3-hydroxyacyl-[acyl-carrier-protein] dehydratase: RO07_19865.
Step 9: Enoylpimeloyl-[acp] methyl ester <=> Pimeloyl-[acyl-carrier protein] methyl ester. Reaction R10122. No gene is listed for this step.
Step 10: Pimeloyl-[acyl-carrier protein] methyl ester <=> Pimeloyl-[acyl-carrier protein]. Reaction R09725. No gene is listed for this step.

[Reaction sequence 73 (genes listed for only part of it)]
Step 1: Phenylacetic acid <=> Phenylacetyl-CoA. ATP + Phenylacetic acid + CoA <=> AMP + Diphosphate + Phenylacetyl-CoA (R02539, EC 6.2.1.30). Catalysed by phenylacetate-CoA ligase: RO07_05745.
Step 2: Phenylacetyl-CoA <=> 2-(1,2-Epoxy-1,2-dihydrophenyl)acetyl-CoA. Phenylacetyl-CoA + Oxygen + NADPH + H+ <=> 2-(1,2-Epoxy-1,2-dihydrophenyl)acetyl-CoA + H2O + NADP+ (R09838, EC 1.14.13.149). Catalysed by ring-1,2-phenylacetyl-CoA epoxidase subunit PaaA: RO07_07155; ring-1,2-phenylacetyl-CoA epoxidase subunit PaaB: RO07_07160; ring-1,2-phenylacetyl-CoA epoxidase subunit PaaC: RO07_07165; ring-1,2-phenylacetyl-CoA epoxidase subunit PaaD: RO07_07170; ring-1,2-phenylacetyl-CoA epoxidase subunit PaaE: RO07_07175.
Step 3: 2-(1,2-Epoxy-1,2-dihydrophenyl)acetyl-CoA <=> 2-Oxepin-2(3H)-ylideneacetyl-CoA (R09837, EC 5.3.3.18). Catalysed by 2-(1,2-epoxy-1,2-dihydrophenyl)acetyl-CoA isomerase: RO07_05735.
Step 4: 2-Oxepin-2(3H)-ylideneacetyl-CoA <=> 3-Oxo-5,6-dehydrosuberyl-CoA semialdehyde. Reaction R09836. No gene is listed for this step.
Step 5: 3-Oxo-5,6-dehydrosuberyl-CoA semialdehyde <=> 3-Oxo-5,6-dehydrosuberyl-CoA. Reaction R09820. No gene is listed for this step.
Step 6: 3-Oxo-5,6-dehydrosuberyl-CoA <=> 5-Carboxy-2-pentenoyl-CoA. 3-Oxo-5,6-dehydrosuberyl-CoA + CoA <=> 5-Carboxy-2-pentenoyl-CoA + Acetyl-CoA (R09839, EC 2.3.1.223). Catalysed by 2-(1,2-epoxy-1,2-dihydrophenyl)acetyl-CoA isomerase: RO07_05735.
Step 7: 5-Carboxy-2-pentenoyl-CoA <=> (3S)-3-Hydroxyadipyl-CoA. 5-Carboxy-2-pentenoyl-CoA + H2O <=> (3S)-3-Hydroxyadipyl-CoA (R06942, EC 4.2.1.17). Catalysed by enoyl-CoA hydratase: RO07_05720.
Step 8: (3S)-3-Hydroxyadipyl-CoA <=> 3-Oxoadipyl-CoA. (3S)-3-Hydroxyadipyl-CoA + NAD+ <=> 3-Oxoadipyl-CoA + NADH + H+ (R06941, EC 1.1.1.157). Catalysed by 3-hydroxybutyryl-CoA dehydrogenase: RO07_10350, RO07_18095.
Step 9: 3-Oxoadipyl-CoA <=> Succinyl-CoA. Succinyl-CoA + Acetyl-CoA <=> CoA + 3-Oxoadipyl-CoA (R00829, EC 2.3.1.16). Catalysed by acetyl-CoA acyltransferase: RO07_12650.

[Reaction sequence 74 (genes listed for only part of it)]
Step 1: L-Glutamyl-tRNA(Glu) <=> (S)-4-Amino-5-oxopentanoate. Reaction R04109 (RO07_05925), as in step 2 of reaction sequence 60.
Step 2: (S)-4-Amino-5-oxopentanoate <=> 5-Aminolevulinate. Reaction R02272 (RO07_14695, RO07_15645), as in step 3 of reaction sequence 60.
Step 3: 5-Aminolevulinate <=> Porphobilinogen. Reaction R00036 (RO07_06745), as in step 4 of reaction sequence 60.
Step 4: Porphobilinogen <=> Hydroxymethylbilane. Reaction R00084 (RO07_15375), as in step 5 of reaction sequence 60.
Step 5: Hydroxymethylbilane <=> Uroporphyrinogen III. Reaction R03165. No gene is listed for this step.
Step 6: Uroporphyrinogen III <=> Coproporphyrinogen III. Reaction R03197 (RO07_07620), as in step 7 of reaction sequence 60.
Step 7: Coproporphyrinogen III <=> Coproporphyrin III. Coproporphyrinogen III + 3 Oxygen <=> Coproporphyrin III + 3 Hydrogen peroxide (R04178, EC 1.3.3.15). Catalysed by protoporphyrinogen/coproporphyrinogen III oxidase: RO07_07255.
Step 8: Coproporphyrin III <=> Fe-coproporphyrin III. Fe-coproporphyrin III + 2 H+ <=> Coproporphyrin III + Fe2+ (R11329, EC 4.99.1.9). Catalysed by protoporphyrin/coproporphyrin ferrochelatase: RO07_03525.
Step 9: Fe-coproporphyrin III <=> Heme. Reaction R11522. No gene is listed for this step.

[Reaction sequence 75 (genes listed for only part of it)]
Step 1: L-Tryptophan <=> L-Formylkynurenine. L-Tryptophan + Oxygen <=> L-Formylkynurenine (R00678, EC 1.13.11.11). Catalysed by tryptophan 2,3-dioxygenase: RO07_01640.
Step 2: L-Formylkynurenine <=> L-Kynurenine. L-Formylkynurenine + H2O <=> Formate + L-Kynurenine (R01959, EC 3.5.1.9). Catalysed by arylformamidase: RO07_00760; arylformamidase: RO07_01630.
Step 3: L-Kynurenine <=> 3-Hydroxy-L-kynurenine. Reaction R01960. No gene is listed for this step.
Step 4: 3-Hydroxy-L-kynurenine <=> 3-Hydroxyanthranilate. 3-Hydroxy-L-kynurenine + H2O <=> 3-Hydroxyanthranilate + L-Alanine (R02668, EC 3.7.1.3). Catalysed by kynureninase: RO07_01635.
Step 5: 3-Hydroxyanthranilate <=> 2-Amino-3-carboxymuconate semialdehyde. 3-Hydroxyanthranilate + Oxygen <=> 2-Amino-3-carboxymuconate semialdehyde (R02665, EC 1.13.11.6). Catalysed by 3-hydroxyanthranilate 3,4-dioxygenase: RO07_00745.
Step 6: 2-Amino-3-carboxymuconate semialdehyde <=> Quinolinate. Quinolinate + H2O <=> 2-Amino-3-carboxymuconate semialdehyde (R04293). Non-enzymatic.
Step 7: Quinolinate <=> Nicotinate D-ribonucleotide. Reaction R03348 (RO07_03090), as in step 3 of reaction sequence 16.
Step 8: Nicotinate D-ribonucleotide <=> Deamino-NAD+. Reaction R03005 (RO07_02635), as in step 4 of reaction sequence 16.
Step 9: Deamino-NAD+ <=> NAD+. Reaction R00257 (RO07_15485), as in step 5 of reaction sequence 16.

[Reaction sequence 76 (genes listed for only part of it)]
Step 1: L-Leucine <=> 4-Methyl-2-oxopentanoate. L-Leucine + 2-Oxoglutarate <=> 4-Methyl-2-oxopentanoate + L-Glutamate (R01090, EC 2.6.1.42). Catalysed by branched-chain amino acid aminotransferase: RO07_11570.
Step 2: 4-Methyl-2-oxopentanoate + Enzyme N6-(lipoyl)lysine => [Dihydrolipoyllysine-residue (2-methylpropanoyl)transferase] S-(3-methylbutanoyl)dihydrolipoyllysine. Reaction R07601 then R07602. No gene is listed for this step.
Step 3: [Dihydrolipoyllysine-residue (2-methylpropanoyl)transferase] S-(3-methylbutanoyl)dihydrolipoyllysine <=> 3-Methylbutanoyl-CoA + Enzyme N6-(dihydrolipoyl)lysine. Reaction R04097. No gene is listed for this step.
Step 4: Enzyme N6-(dihydrolipoyl)lysine <=> Enzyme N6-(lipoyl)lysine. Reaction R07618 (RO07_18760, RO07_23105), as in step 6 of reaction sequence 3.
Step 5: From the product of step 3: 3-Methylbutanoyl-CoA <=> 3-Methylcrotonyl-CoA. 3-Methylbutanoyl-CoA + FAD <=> 3-Methylcrotonyl-CoA + FADH2 (R04095, EC 1.3.8.4, 1.3.8.7). Catalysed by acyl-CoA dehydrogenase: RO07_00215, RO07_18075; isovaleryl-CoA dehydrogenase: RO07_10525.
Step 6: 3-Methylcrotonyl-CoA <=> 3-Methylglutaconyl-CoA. ATP + 3-Methylcrotonyl-CoA + HCO3- <=> ADP + Orthophosphate + 3-Methylglutaconyl-CoA (R04138, EC 6.4.1.4). Catalysed by 3-methylcrotonyl-CoA carboxylase alpha subunit: RO07_10460; 3-methylcrotonyl-CoA carboxylase beta subunit: RO07_10490.
Step 7: 3-Methylglutaconyl-CoA <=> (S)-3-Hydroxy-3-methylglutaryl-CoA. (S)-3-Hydroxy-3-methylglutaryl-CoA <=> 3-Methylglutaconyl-CoA + H2O (R02085, EC 4.2.1.18). Catalysed by methylglutaconyl-CoA hydratase: RO07_10485.
Step 8: (S)-3-Hydroxy-3-methylglutaryl-CoA <=> Acetoacetate. (S)-3-Hydroxy-3-methylglutaryl-CoA <=> Acetyl-CoA + Acetoacetate (R01360, EC 4.1.3.4). Catalysed by hydroxymethylglutaryl-CoA lyase: RO07_10405, RO07_12190.

[Reaction sequence 77 (genes listed for only part of it)]
Step 1: L-Tryptophan <=> L-Formylkynurenine. Reaction R00678 (RO07_01640), as in step 1 of reaction sequence 75.
Step 2: L-Formylkynurenine <=> L-Kynurenine. Reaction R01959 (RO07_00760, RO07_01630), as in step 2 of reaction sequence 75.
Step 3: L-Kynurenine <=> 3-Hydroxy-L-kynurenine. Reaction R01960. No gene is listed for this step.
Step 4: 3-Hydroxy-L-kynurenine <=> 3-Hydroxyanthranilate. Reaction R02668 (RO07_01635), as in step 4 of reaction sequence 75.
Step 5: 3-Hydroxyanthranilate <=> 2-Amino-3-carboxymuconate semialdehyde. Reaction R02665 (RO07_00745), as in step 5 of reaction sequence 75.
Step 6: 2-Amino-3-carboxymuconate semialdehyde <=> 2-Aminomuconate semialdehyde. 2-Amino-3-carboxymuconate semialdehyde <=> 2-Aminomuconate semialdehyde + CO2 (R04323, EC 4.1.1.45). Catalysed by aminocarboxymuconate-semialdehyde decarboxylase: RO07_00750.
Step 7: 2-Aminomuconate semialdehyde <=> 2-Aminomuconate. 2-Aminomuconate semialdehyde + NAD+ + H2O <=> 2-Aminomuconate + H+ + NADH (R03889, EC 1.2.1.32). Catalysed by aminomuconate-semialdehyde/2-hydroxymuconate-6-semialdehyde dehydrogenase: RO07_00735, RO07_11540.

[Reaction sequence 78 (genes listed for only part of it)]
Step 1: Sulfur-carrier protein <=> Adenylyl-[sulfur-carrier protein]. Reaction R07459. No gene is listed for this step.
Step 2: Adenylyl-[sulfur-carrier protein] <=> Thiocarboxy-[sulfur-carrier protein]. Reaction R07461. No gene is listed for this step.
Step 3: New starting compound: Glycine <=> Iminoglycine. Glycine + Oxygen <=> Iminoglycine + Hydrogen peroxide (R07463, EC 1.4.3.19). Catalysed by glycine oxidase: RO07_06610.
Step 4: 1-Deoxy-D-xylulose 5-phosphate + Iminoglycine + Thiocarboxy-[sulfur-carrier protein] <=> 2-[(2R,5Z)-2-Carboxy-4-methylthiazol-5(2H)-ylidene]ethyl phosphate. 1-Deoxy-D-xylulose 5-phosphate + Iminoglycine + Thiocarboxy-[sulfur-carrier protein] <=> 2-[(2R,5Z)-2-Carboxy-4-methylthiazol-5(2H)-ylidene]ethyl phosphate + Sulfur-carrier protein + 2 H2O (R10247, EC 2.8.1.10). Catalysed by thiazole synthase: RO07_06600.
Step 5: 2-[(2R,5Z)-2-Carboxy-4-methylthiazol-5(2H)-ylidene]ethyl phosphate <=> 2-(2-Carboxy-4-methylthiazol-5-yl)ethyl phosphate. Reaction R09977. No gene is listed for this step.
Step 6: New starting compound: Aminoimidazole ribotide <=> 4-Amino-2-methyl-5-(phosphooxymethyl)pyrimidine. Aminoimidazole ribotide + S-Adenosyl-L-methionine <=> 4-Amino-2-methyl-5-(phosphooxymethyl)pyrimidine + 5'-Deoxyadenosine + L-Methionine + Formate + CO (R03472, EC 4.1.99.17). Catalysed by phosphomethylpyrimidine synthase: RO07_02790.
Step 7: 4-Amino-2-methyl-5-(phosphooxymethyl)pyrimidine <=> 4-Amino-5-hydroxymethyl-2-methylpyrimidine diphosphate. ATP + 4-Amino-2-methyl-5-(phosphooxymethyl)pyrimidine <=> ADP + 4-Amino-5-hydroxymethyl-2-methylpyrimidine diphosphate (R04509, EC 2.7.4.7). Catalysed by hydroxymethylpyrimidine/phosphomethylpyrimidine kinase: RO07_04860, RO07_19715.
Step 8: 4-Amino-5-hydroxymethyl-2-methylpyrimidine diphosphate + 2-(2-Carboxy-4-methylthiazol-5-yl)ethyl phosphate <=> Thiamin monophosphate. 4-Amino-5-hydroxymethyl-2-methylpyrimidine diphosphate + 2-(2-Carboxy-4-methylthiazol-5-yl)ethyl phosphate <=> Thiamin monophosphate + Diphosphate + CO2 (R10712, EC 2.5.1.3). Catalysed by thiamine-phosphate pyrophosphorylase: RO07_25660.
Step 9: Thiamin monophosphate <=> Thiamin diphosphate. ATP + Thiamin monophosphate <=> ADP + Thiamin diphosphate (R00617, EC 2.7.4.16). Catalysed by thiamine-monophosphate kinase: RO07_05300.

[Reaction sequence 79 (genes listed for only part of it)]
Step 1: D-Erythrose 4-phosphate <=> 4-Phospho-D-erythronate. Reaction R01825. No gene is listed for this step.
Step 2: 4-Phospho-D-erythronate <=> 2-Oxo-3-hydroxy-4-phosphobutanoate. Reaction R04210. No gene is listed for this step.
Step 3: 2-Oxo-3-hydroxy-4-phosphobutanoate <=> O-Phospho-4-hydroxy-L-threonine. O-Phospho-4-hydroxy-L-threonine + 2-Oxoglutarate <=> 2-Oxo-3-hydroxy-4-phosphobutanoate + L-Glutamate (R05085, EC 2.6.1.52). Catalysed by phosphoserine aminotransferase: RO07_15065.
Step 4: O-Phospho-4-hydroxy-L-threonine <=> 2-Amino-3-oxo-4-phosphonooxybutyrate. O-Phospho-4-hydroxy-L-threonine + NAD+ <=> 2-Amino-3-oxo-4-phosphonooxybutyrate + NADH + H+ (R05681, EC 1.1.1.262). Catalysed by 4-hydroxythreonine-4-phosphate dehydrogenase: RO07_05155.
Step 5: 2-Amino-3-oxo-4-phosphonooxybutyrate <=> 3-Amino-2-oxopropyl phosphate. 2-Amino-3-oxo-4-phosphonooxybutyrate <=> 3-Amino-2-oxopropyl phosphate + CO2 (R07406, EC 1.1.1.262). Catalysed by 4-hydroxythreonine-4-phosphate dehydrogenase: RO07_05155.
Step 6: 3-Amino-2-oxopropyl phosphate <=> Pyridoxine phosphate. 3-Amino-2-oxopropyl phosphate + 1-Deoxy-D-xylulose 5-phosphate <=> Pyridoxine phosphate + Orthophosphate + 2 H2O (R05838, EC 2.6.99.2). Catalysed by pyridoxine 5-phosphate synthase: RO07_04120.
Step 7: Pyridoxine phosphate <=> Pyridoxal phosphate. Pyridoxine phosphate + Oxygen <=> Hydrogen peroxide + Pyridoxal phosphate (R00278, EC 1.4.3.5). Catalysed by pyridoxamine 5'-phosphate oxidase: RO07_01540.

[Reaction sequence 80 (genes listed for only part of it)]
Step 1: trans-Cinnamate <=> cis-3-(3-Carboxyethenyl)-3,5-cyclohexadiene-1,2-diol. trans-Cinnamate + Oxygen + NADH + H+ <=> cis-3-(3-Carboxyethenyl)-3,5-cyclohexadiene-1,2-diol + NAD+ (R06783, EC 1.14.12.19). Catalysed by 3-phenylpropionate/trans-cinnamate dioxygenase ferredoxin reductase component: RO07_21920.
Step 2: cis-3-(3-Carboxyethenyl)-3,5-cyclohexadiene-1,2-diol <=> trans-2,3-Dihydroxycinnamate. Reaction R06785. No gene is listed for this step.
Step 3: From the substrate of step 1: trans-Cinnamate <=> trans-3-Hydroxycinnamate. Reaction R06781. No gene is listed for this step.
Step 4: trans-3-Hydroxycinnamate <=> trans-2,3-Dihydroxycinnamate. trans-3-Hydroxycinnamate + Oxygen + NADH + H+ <=> trans-2,3-Dihydroxycinnamate + H2O + NAD+ (R06787, EC 1.14.13.127). Catalysed by 3-(3-hydroxy-phenyl)propionate hydroxylase: RO07_10205, RO07_12005.
Step 5: trans-2,3-Dihydroxycinnamate <=> 2-Hydroxy-6-ketononatrienedioate. Reaction R06788. No gene is listed for this step.
Step 6: 2-Hydroxy-6-ketononatrienedioate <=> 2-Hydroxy-2,4-pentadienoate. Reaction R06789. No gene is listed for this step.
Step 7: 2-Hydroxy-2,4-pentadienoate <=> 4-Hydroxy-2-oxopentanoate. Reaction R02601 (RO07_14665, RO07_16670, RO07_25035), as in step 5 of reaction sequence 66.
Step 8: 4-Hydroxy-2-oxopentanoate <=> Acetaldehyde. Reaction R00750 (RO07_16240), as in step 6 of reaction sequence 66.
Step 9: Acetaldehyde <=> Acetyl-CoA. Reaction R00228 (RO07_16235), as in step 7 of reaction sequence 66.

[Reaction sequence 81]
Step 1: L-Ornithine <=> L-Glutamate 5-semialdehyde. L-Ornithine + 2-Oxoglutarate <=> L-Glutamate 5-semialdehyde + L-Glutamate (R00667, EC 2.6.1.13). Catalysed by ornithine--oxo-acid transaminase: RO07_02485.
Step 2: L-Glutamate 5-semialdehyde <=> (S)-1-Pyrroline-5-carboxylate. L-Glutamate 5-semialdehyde <=> (S)-1-Pyrroline-5-carboxylate + H2O (R03314). Non-enzymatic.
Step 3: (S)-1-Pyrroline-5-carboxylate <=> L-Proline. L-Proline + NAD+ <=> (S)-1-Pyrroline-5-carboxylate + NADH + H+ (R01248, EC 1.5.1.2). Catalysed by pyrroline-5-carboxylate reductase: RO07_03620. Alternatively: Reaction R01251 (RO07_03620), as in step 4 of reaction sequence 50.
Step 4: L-Proline <=> (S)-1-Pyrroline-5-carboxylate. Reaction R01253 (putA), as in step 1 of reaction sequence 59.

[Reaction sequence 82 (genes listed for only part of it)]
Step 1: L-Arginine <=> Agmatine. L-Arginine <=> Agmatine + CO2 (R00566, EC 4.1.1.19). Catalysed by arginine decarboxylase: RO07_15350.
Step 2: Agmatine <=> Putrescine. Agmatine + H2O <=> Putrescine + Urea (R01157, EC 3.5.3.11). Catalysed by agmatinase: RO07_11815.
Step 3: New starting compound: S-Adenosyl-L-methionine <=> S-Adenosylmethioninamine. Reaction R00178. No gene is listed for this step.
Step 4: S-Adenosylmethioninamine + Putrescine <=> Spermidine. S-Adenosylmethioninamine + Putrescine <=> 5'-Methylthioadenosine + Spermidine (R01920, EC 2.5.1.16). Catalysed by spermidine synthase: RO07_05265.

[Reaction sequence 83 (genes listed for only part of it)]
Step 1: Tetrahydrofolate <=> 5,10-Methylenetetrahydrofolate. Reaction R00945 (glyA), as in step 6 of reaction sequence 65.
Step 2: 5,10-Methylenetetrahydrofolate <=> 5,10-Methenyltetrahydrofolate. 5,10-Methylenetetrahydrofolate + NADP+ <=> 5,10-Methenyltetrahydrofolate + NADPH (R01220, EC 1.5.1.5). Catalysed by methylenetetrahydrofolate dehydrogenase (NADP+) / methenyltetrahydrofolate cyclohydrolase: RO07_18730.
Step 3: 5,10-Methenyltetrahydrofolate <=> 10-Formyltetrahydrofolate. 5,10-Methenyltetrahydrofolate + H2O <=> 10-Formyltetrahydrofolate + H+ (R01655, EC 3.5.4.9). Catalysed by methylenetetrahydrofolate dehydrogenase (NADP+) / methenyltetrahydrofolate cyclohydrolase: RO07_18730.
Step 4: 10-Formyltetrahydrofolate <=> Tetrahydrofolate. Reaction R00943. No gene is listed for this step.

[Reaction sequence 84 (genes listed for only part of it)]
Step 1: Sulfate <=> Adenylyl sulfate. ATP + Sulfate <=> Diphosphate + Adenylyl sulfate (R00529, EC 2.7.7.4). Catalysed by sulfate adenylyltransferase subunit 1: RO07_14935; sulfate adenylyltransferase subunit 2: RO07_14930.
Step 2: Adenylyl sulfate <=> 3'-Phosphoadenylyl sulfate. Reaction R00509. No gene is listed for this step.
Step 3: 3'-Phosphoadenylyl sulfate <=> Sulfite. Thioredoxin + 3'-Phosphoadenylyl sulfate <=> Thioredoxin disulfide + Sulfite + Adenosine 3',5'-bisphosphate (R02021, EC 1.8.4.8). Catalysed by phosphoadenosine phosphosulfate reductase: RO07_14925.
Step 4: Sulfite <=> Hydrogen sulfide. Hydrogen sulfide + 3 NADP+ + 3 H2O <=> Sulfite + 3 NADPH + 3 H+ (R00858, EC 1.8.1.2). Catalysed by sulfite reductase (NADPH) flavoprotein alpha-component: RO07_23120; sulfite reductase (NADPH) hemoprotein beta-component: RO07_23125.

[Reaction sequence 85 (genes listed for only part of it)]
Step 1: Pyruvate <=> (R)-2-Methylmalate. Reaction R07399. No gene is listed for this step.
Step 2: (R)-2-Methylmalate <=> 2-Methylmaleate. (R)-2-Methylmalate <=> 2-Methylmaleate + H2O (R03896, EC 4.2.1.35). Catalysed by 3-isopropylmalate/(R)-2-methylmalate dehydratase large subunit: RO07_00645, RO07_17445, RO07_18215; 3-isopropylmalate/(R)-2-methylmalate dehydratase small subunit: RO07_18225.
Step 3: 2-Methylmaleate <=> D-erythro-3-Methylmalate. 2-Methylmaleate + H2O <=> D-erythro-3-Methylmalate (R03898, EC 4.2.1.35). Catalysed by 3-isopropylmalate/(R)-2-methylmalate dehydratase large subunit: RO07_00645, RO07_17445, RO07_18215; 3-isopropylmalate/(R)-2-methylmalate dehydratase small subunit: RO07_18225.
Step 4: D-erythro-3-Methylmalate <=> 2-Oxobutanoate. 2-Oxobutanoate + CO2 + NADH + H+ <=> D-erythro-3-Methylmalate + NAD+ (R00994, EC 1.1.1.85). Catalysed by 3-isopropylmalate dehydrogenase: RO07_18230.

[Reaction sequence 86 (genes listed for only part of it)]
Step 1: UDP-glucose <=> UDP-glucuronate. UDP-glucose + H2O + 2 NAD+ <=> UDP-glucuronate + 2 NADH + 2 H+ (R00286, EC 1.1.1.22). Catalysed by UDPglucose 6-dehydrogenase: RO07_15115.
Step 2: UDP-glucuronate <=> UDP-L-Ara4O. Reaction R07658. No gene is listed for this step.
Step 3: UDP-L-Ara4O <=> UDP-L-Ara4N. Reaction R07659. No gene is listed for this step.
Step 4: UDP-L-Ara4N <=> UDP-L-Ara4FN. Reaction R07660. No gene is listed for this step.
Step 5: UDP-L-Ara4FN <=> Undecaprenyl phosphate alpha-L-Ara4FN. UDP-L-Ara4FN + di-trans,poly-cis-Undecaprenyl phosphate <=> Undecaprenyl phosphate alpha-L-Ara4FN + UDP (R07661, EC 2.4.2.53). Catalysed by undecaprenyl-phosphate 4-deoxy-4-formamido-L-arabinose transferase: RO07_19555.
Step 6: Undecaprenyl phosphate alpha-L-Ara4FN <=> Undecaprenyl phosphate alpha-L-Ara4N. Undecaprenyl phosphate alpha-L-Ara4FN + H2O <=> Undecaprenyl phosphate alpha-L-Ara4N + Formate (R07662, EC 3.5.1.-). Catalysed by undecaprenyl phosphate-alpha-L-ara4FN deformylase: RO07_19540.

[Reaction sequence 87 (genes listed for only part of it)]
Step 1: D-Glucose 1-phosphate <=> ADP-glucose. Reaction R00948. No gene is listed for this step.
Step 2: ADP-glucose <=> Amylose. Reaction R02421. No gene is listed for this step.
Step 3: Amylose <=> Starch (R02110, EC 2.4.1.18). Catalysed by 1,4-alpha-glucan branching enzyme: RO07_21235.
Step 4: Starch <=> Maltodextrin. Reaction R11261. No gene is listed for this step.
Step 5: Maltodextrin <=> 1-alpha-D-[(1->4)-alpha-D-Glucosyl](n-1)-alpha-D-glucopyranoside (R01824, EC 5.4.99.15). Catalysed by (1->4)-alpha-D-glucan 1-alpha-D-glucosylmutase: RO07_21255.
Step 6: 1-alpha-D-[(1->4)-alpha-D-Glucosyl](n-1)-alpha-D-glucopyranoside <=> alpha,alpha-Trehalose. 1-alpha-D-[(1->4)-alpha-D-Glucosyl](n-1)-alpha-D-glucopyranoside + H2O <=> alpha,alpha-Trehalose + Maltodextrin (R11256, EC 3.2.1.141). Catalysed by maltooligosyltrehalose trehalohydrolase: RO07_21245.

[Reaction sequence 88 (genes listed for only part of it)]
Step 1: 5-(2-Hydroxyethyl)-4-methylthiazole <=> 4-Methyl-5-(2-phosphooxyethyl)thiazole. Reaction R04448. No gene is listed for this step.
Step 2: New starting compound: 4-Amino-5-hydroxymethyl-2-methylpyrimidine <=> 4-Amino-2-methyl-5-(phosphooxymethyl)pyrimidine. ATP + 4-Amino-5-hydroxymethyl-2-methylpyrimidine <=> ADP + 4-Amino-2-methyl-5-(phosphooxymethyl)pyrimidine (R03471, EC 2.7.1.49). Catalysed by hydroxymethylpyrimidine/phosphomethylpyrimidine kinase: RO07_04860, RO07_19715.
Step 3: 4-Amino-2-methyl-5-(phosphooxymethyl)pyrimidine <=> 4-Amino-5-hydroxymethyl-2-methylpyrimidine diphosphate. Reaction R04509 (RO07_04860, RO07_19715), as in step 7 of reaction sequence 78.
Step 4: 4-Amino-5-hydroxymethyl-2-methylpyrimidine diphosphate + 4-Methyl-5-(2-phosphooxyethyl)thiazole <=> Thiamin monophosphate. 4-Amino-5-hydroxymethyl-2-methylpyrimidine diphosphate + 4-Methyl-5-(2-phosphooxyethyl)thiazole <=> Diphosphate + Thiamin monophosphate (R03223, EC 2.5.1.3). Catalysed by thiamine-phosphate pyrophosphorylase: RO07_25660.

[Reaction sequence 89 (genes listed for only part of it)]
Step 1: S,S-Dimethyl-beta-propiothetin <=> 3-(Methylthio)propanoate. Reaction R10333. No gene is listed for this step.
Step 2: 3-(Methylthio)propanoate <=> 3-(Methylthio)propanoyl-CoA. ATP + 3-(Methylthio)propanoate + CoA <=> AMP + Diphosphate + 3-(Methylthio)propanoyl-CoA (R10820, EC 6.2.1.44). Catalysed by 3-(methylthio)propionyl---CoA ligase: RO07_22300.
Step 3: 3-(Methylthio)propanoyl-CoA <=> 3-(Methylthio)acryloyl-CoA. 3-(Methylthio)propanoyl-CoA + Acceptor <=> 3-(Methylthio)acryloyl-CoA + Reduced acceptor (R11130, EC 1.3.99.41). Catalysed by 3-(methylsulfanyl)propanoyl-CoA dehydrogenase: RO07_12640, RO07_15175.
Step 4: 3-(Methylthio)acryloyl-CoA <=> Methanethiol + Acetaldehyde. 3-(Methylthio)acryloyl-CoA + 2 H2O <=> Acetaldehyde + Methanethiol + CoA + CO2 (R10936, EC 4.2.1.155). Catalysed by (methylthio)acryloyl-CoA hydratase: RO07_21765.

[Reaction sequence 90 (genes listed for only part of it)]
Step 1: Dimethylallyl diphosphate + Isopentenyl diphosphate <=> Geranyl diphosphate. Dimethylallyl diphosphate + Isopentenyl diphosphate <=> Diphosphate + Geranyl diphosphate (R01658, EC 2.5.1.1). Catalysed by farnesyl diphosphate synthase: RO07_24540.
Step 2: Geranyl diphosphate + Isopentenyl diphosphate <=> trans,trans-Farnesyl diphosphate. Geranyl diphosphate + Isopentenyl diphosphate <=> Diphosphate + trans,trans-Farnesyl diphosphate (R02003, EC 2.5.1.10). Catalysed by farnesyl diphosphate synthase: RO07_24540.
Step 3: trans,trans-Farnesyl diphosphate + Isopentenyl diphosphate <=> Geranylgeranyl diphosphate. Reaction R02061. No gene is listed for this step.

[Reaction sequence 91 (genes listed for only part of it)]
Step 1: L-Methionine <=> S-Adenosyl-L-methionine. Orthophosphate + Diphosphate + S-Adenosyl-L-methionine <=> ATP + L-Methionine + H2O (R00177, EC 2.5.1.6). Catalysed by S-adenosylmethionine synthetase: RO07_09445.
Step 2: S-Adenosyl-L-methionine <=> S-Adenosyl-L-homocysteine. Reaction R04858. No gene is listed for this step.
Step 3: S-Adenosyl-L-homocysteine <=> L-Homocysteine. S-Adenosyl-L-homocysteine + H2O <=> Adenosine + L-Homocysteine (R00192, EC 3.13.2.1). Catalysed by adenosylhomocysteinase: RO07_09705.
Step 4: L-Serine + L-Homocysteine <=> L-Cystathionine. Reaction R01290. No gene is listed for this step.

[Reaction sequence 92 (genes listed for only part of it)]
Step 1: Putrescine <=> N-Acetylputrescine. Reaction R01156. No gene is listed for this step.
Step 2: N-Acetylputrescine <=> N4-Acetylaminobutanal. N-Acetylputrescine + H2O + Oxygen <=> N4-Acetylaminobutanal + Ammonia + Hydrogen peroxide (R04025, EC 1.4.3.4). Catalysed by monoamine oxidase: RO07_06240.
Step 3: N4-Acetylaminobutanal <=> 4-Acetamidobutanoate. N4-Acetylaminobutanal + NAD+ + H2O <=> 4-Acetamidobutanoate + NADH + H+ (R05050, EC 1.2.1.3). Catalysed by aldehyde dehydrogenase (NAD+): RO07_00865, RO07_15425, RO07_20170.
Step 4: 4-Acetamidobutanoate <=> 4-Aminobutanoate. Reaction R01987. No gene is listed for this step.

[Reaction sequence 93 (genes listed for only part of it)]
Step 1: D-Galactose <=> alpha-D-Galactose (R10619, EC 5.1.3.3). Catalysed by aldose 1-epimerase: RO07_05425.
Step 2: alpha-D-Galactose <=> alpha-D-Galactose 1-phosphate. Reaction R01092. No gene is listed for this step.
Step 3: alpha-D-Galactose 1-phosphate + UDP-glucose <=> UDP-alpha-D-galactose + D-Glucose 1-phosphate. Reaction R00955. No gene is listed for this step.
Step 4: UDP-alpha-D-galactose <=> UDP-glucose. UDP-glucose <=> UDP-alpha-D-galactose (R00291, EC 5.1.3.2). Catalysed by UDP-glucose 4-epimerase: RO07_21365.

[Reaction sequence 94 (genes listed for only part of it)]
Step 1: Sedoheptulose 7-phosphate <=> D-glycero-alpha-D-manno-Heptose 7-phosphate (R09769, EC 5.3.1.28). Catalysed by D-sedoheptulose 7-phosphate isomerase: RO07_07540.
Step 2: D-glycero-alpha-D-manno-Heptose 7-phosphate <=> D-glycero-alpha-D-manno-Heptose 1,7-bisphosphate. Reaction R09770. No gene is listed for this step.
Step 3: D-glycero-alpha-D-manno-Heptose 1,7-bisphosphate <=> D-glycero-alpha-D-manno-Heptose 1-phosphate. D-glycero-alpha-D-manno-Heptose 1,7-bisphosphate + H2O <=> D-glycero-alpha-D-manno-Heptose 1-phosphate + Orthophosphate (R09771, EC 3.1.3.83). Catalysed by D-glycero-D-manno-heptose 1,7-bisphosphate phosphatase: RO07_05120, RO07_21345.
Step 4: D-glycero-alpha-D-manno-Heptose 1-phosphate <=> GDP-D-glycero-alpha-D-manno-heptose. Reaction R09772. No gene is listed for this step.

[Further reactions]
  (25R)-3alpha,7alpha,12alpha-Trihydroxy-5beta-cholestan-26-oyl-CoA <=> (25S)-3alpha,7alpha,12alpha-Trihydroxy-5beta-cholestan-26-oyl-CoA (R08734, EC 5.1.99.4). Catalysed by alpha-methylacyl-CoA racemase: RO07_17455.
  (25R)-3alpha,7alpha-Dihydroxy-5beta-cholestanoyl-CoA <=> (25S)-3alpha,7alpha-Dihydroxy-5beta-cholestanoyl-CoA (R08739, EC 5.1.99.4). Catalysed by alpha-methylacyl-CoA racemase: RO07_17455.
  3-Oxopropanoate <=> 3-Hydroxypropanoate. 3-Hydroxypropanoate + NADP+ <=> 3-Oxopropanoate + NADPH + H+ (R09289, EC 1.1.1.-). Catalysed by 3-hydroxypropanoate dehydrogenase: RO07_17645.
  3-Hydroxypropionyl-CoA <=> Propenoyl-CoA. 3-Hydroxypropionyl-CoA <=> Propenoyl-CoA + H2O (R03045, EC 4.2.1.17). Catalysed by enoyl-CoA hydratase: RO07_05720.
  (3S)-Citramalyl-CoA <=> Acetyl-CoA + Pyruvate (R00237, EC 4.1.3.25). Catalysed by (S)-citramalyl-CoA lyase: RO07_22660.
  3-Oxo-OPC8-CoA <=> OPC6-CoA. OPC6-CoA + Acetyl-CoA <=> CoA + 3-Oxo-OPC8-CoA (R07891, EC 2.3.1.16). Catalysed by acetyl-CoA acyltransferase: RO07_12650.
  3-Oxo-OPC6-CoA <=> OPC4-CoA. OPC4-CoA + Acetyl-CoA <=> CoA + 3-Oxo-OPC6-CoA (R07895, EC 2.3.1.16). Catalysed by acetyl-CoA acyltransferase: RO07_12650.
  3-Oxo-OPC4-CoA <=> (+)-7-Isojasmonic acid CoA. (+)-7-Isojasmonic acid CoA + Acetyl-CoA <=> CoA + 3-Oxo-OPC4-CoA (R07899, EC 2.3.1.16). Catalysed by acetyl-CoA acyltransferase: RO07_12650.

This pathway is Metabolic pathways - Pandoraea pulmonicola.
KEGG pathway ppul01100
